iCHO_K1_published (KontoravdiLab/Bilevel-strain-design): VITAMIN A METABOLISM
Organism: an organism or community that the file does not name
31 reactions and 11 genes.

1. 13-cis-retinoic acid isomerase (RAI3)
   all-trans-retinoate <=> 13-cis-retinoate  (cytosol)

2. 13-cis-4-oxo-retinoic acid formation (oxidation) (ORETNF2_cho)
   13-cis-retinoate + O2 => 13-cis-oxo-retinoic acid + H2O  (cytosol)

3. 13-cis-4-oxo-retinoic acid isomerase (RAI4)
   4-oxo-retinoic acid <=> 13-cis-oxo-retinoic acid  (cytosol)

4. retinal dehydrogenase (RADH3)
   H2O + NAD(1-) + 13-cis-retinal <=> 13-cis-retinoate + 2 H+ + NADH(2-)  (cytosol)

5. retinal dehydrogenase (NADPH) (RADH4)
   H2O + NADP(-3) + 13-cis-retinal <=> 13-cis-retinoate + 2 H+ + NADPH(-4)  (cytosol)

6. retinol dehydrogenase (all-trans,NADPH) (RDH1a), EC 1.1.1.-, 1.1.1.300
   NADP(-3) + All-trans-Retinol <=> H+ + NADPH(-4) + Retinal (double bonds unspecified)  (cytosol)
   Genes: 100759583 or 100757118 or 100759877 or 100773401 or 100765162 or 100760372 or 100759393

7. retinol dehydrogenase (9-cis,NADPH) (RDH2a), EC 1.1.1.-
   NADP(-3) + 9-cis-retinol <=> H+ + NADPH(-4) + all-trans-retinal  (cytosol)
   Genes: 100759583 or 100759877 or 100759393 or 100757118 or 100760372

8. retinol dehydrogenase (11-cis,NADPH) (RDH3a), EC 1.1.1.-
   NADP(-3) + 11-cis-retinol <=> H+ + NADPH(-4) + 11-cis-retinal  (cytosol)
   Genes: 100759583 or 100759877 or 100759393 or 100757118 or 100760372

9. retinoic acid hydroxylation (P450) (RAHY), EC 1.14.14.1
   H+ + NADPH(-4) + O2 + all-trans-retinoate => H2O + 4 hydroxy retinoic acid + NADP(-3)  (cytosol)

10. retinal isomerase (11-cis) (RAI1), EC 5.2.1.3
   Retinal (double bonds unspecified) <=> 11-cis-retinal  (cytosol)

11. retinal isomerase (9-cis) (RAI2)
   Retinal (double bonds unspecified) <=> all-trans-retinal  (cytosol)

12. retinol dehydrogenase (all-trans) (RDH1), EC 1.1.1.1, 1.1.1.105
   NAD(1-) + All-trans-Retinol <=> H+ + NADH(2-) + Retinal (double bonds unspecified)  (cytosol)
   Genes: 100761577 or 100773906 or 100762147 or 100751871

13. retinyl ester hydrolase (9-cis), extracellular (RETH1e)
   fatty acid 9-cis-retinol + H2O => R total 2 position + H+ + 9-cis-retinol  (extracellular space)

14. retinyl ester hydrolase (11-cis), extracellular (RETH2e)
   fatty acid 11-cis-retinol + H2O => R total 2 position + H+ + 11-cis-retinol  (extracellular space)

15. retinyl ester hydrolase, extracellular (RETHe)
   H2O + fatty acid retinol => R total 2 position + H+ + All-trans-Retinol  (extracellular space)

16. 4-oxo-retinoic acid formation (oxidation) (ORETNF_cho)
   O2 + all-trans-retinoate => H2O + 4-oxo-retinoic acid  (cytosol)

17. RE2651 (RE2651R)
   Retinal (double bonds unspecified) <=> all-trans-retinal  (endoplasmic reticulum)

18. RE1901 (RE1901R)
   H2O + NAD(1-) + all-trans-retinal <=> 9-cis-retinoate + 2 H+ + NADH(2-)  (endoplasmic reticulum)

19. RE2658 (RE2658R)
   all-trans-retinoate <=> 9-cis-retinoate  (endoplasmic reticulum)

20. RE1903 (RE1903R)
   H2O + NAD(1-) + 13-cis-retinal <=> 13-cis-retinoate + 2 H+ + NADH(2-)  (endoplasmic reticulum)

21. UDP-glucuronosyltransferase 1-10 precursor, microsomal (13-cis) (UGT1A5r2)
   13-cis-retinoate + UDP-alpha-D-glucuronate(3-) => 13-cis-retinoyl glucuronide + UDP  (endoplasmic reticulum)

22. RE2659 (RE2659R)
   all-trans-retinoate <=> 13-cis-retinoate  (endoplasmic reticulum)

23. RE3050 (RE3050R)
   H2O + NAD(1-) + 13-cis-retinal <=> 2 H+ + NADH(2-) + all-trans-retinoate  (endoplasmic reticulum)

24. RE2655 (RE2655R)
   Retinal (double bonds unspecified) <=> 13-cis-retinal  (endoplasmic reticulum)

25. retinol isomerase (11-cis) (RETI1), EC 5.2.1.7
   All-trans-Retinol <=> 11-cis-retinol  (cytosol)

26. Lecithin retinol acyltransferase (11-cis) (LRAT1_cho)
   Phosphatidylcholine + 11-cis-retinol => fatty acid 11-cis-retinol + lysophosphatidylcholine  (cytosol)

27. retinyl ester hydrolase (11-cis) (RETH2)
   fatty acid 11-cis-retinol + H2O => R total 2 position + H+ + 11-cis-retinol  (cytosol)

28. retinol isomerase (9-cis) (RETI2)
   All-trans-Retinol <=> 9-cis-retinol  (cytosol)

29. Lecithin retinol acyltransferase (9-cis) (LRAT2_cho)
   Phosphatidylcholine + 9-cis-retinol => fatty acid 9-cis-retinol + lysophosphatidylcholine  (cytosol)

30. retinyl ester hydrolase (9-cis) (RETH1)
   fatty acid 9-cis-retinol + H2O => R total 2 position + H+ + 9-cis-retinol  (cytosol)

31. retinol isomerase (13-cis) (RETI3)
   All-trans-Retinol <=> 13-cis-retinol  (cytosol)